Riboflavin metabolism in Acinetobacter johnsonii XBB1
Subsystem of KBase model GCF_001484935.1, a genome-scale metabolic model of Acinetobacter johnsonii XBB1. It holds 9 reactions and 9 genes.
The model file names no subsystems; reactions are grouped by the subsystem or pathway that their identifiers have in BiGG, VMH, KEGG or MetaCyc, so a group may be only a fragment of its pathway.

1. D-ribulose 5-phosphate formate-lyase (L-3,4-dihydroxybutan-2-one 4-phosphate-forming), EC 4.1.99.12
   D-Ribulose5-phosphate → Formate + H+ + 3-4-dihydroxy-2-butanone4-phosphate  (cytosol)
   Genes: RZ95_RS04100 and RZ95_RS16450 and RZ95_RS13060 and RZ95_RS01830

2. 5-amino-6-(D-ribitylamino)uracil butanedionetransferase, EC 2.5.1.78
   4--1-D-Ribitylamino-5-aminouracil + 3-4-dihydroxy-2-butanone4-phosphate ⇌ 2 H2O + Phosphate + H+ + 6-7-Dimethyl-8--1-D-ribityllumazine  (cytosol)
   Genes: RZ95_RS16455

3. 6,7-Dimethyl-8-(1-D-ribityl)lumazine:6,7-dimethyl-8-(1-D-ribityl)lumazine 2,3-butanediyltransferase, EC 2.5.1.9
   H+ + 2 6-7-Dimethyl-8--1-D-ribityllumazine → Riboflavin + 4--1-D-Ribitylamino-5-aminouracil  (cytosol)
   Genes: RZ95_RS00785 and RZ95_RS15810

4. ATP:riboflavin 5'-phosphotransferase, EC 2.7.1.26
   ATP + Riboflavin ⇌ ADP + FMN + H+  (cytosol)
   Genes: RZ95_RS16770

5. ATP:FMN adenylyltransferase, EC 2.7.7.2
   ATP + FMN → PPi + FAD  (cytosol)
   Genes: RZ95_RS16770

6. GTP 7,8-8,9-dihydrolase (diphosphate-forming), EC 3.5.4.25
   3 H2O + GTP → PPi + Formate + 3 H+ + 2,5-Diamino-6-(5'-phosphoribosylamino)-4-pyrimidineone  (cytosol)
   Genes: RZ95_RS16450 and RZ95_RS13060 and RZ95_RS01830

7. 2,5-Diamino-6-hydroxy-4-(5-phosphoribosylamino)-pyrimidine 2-aminohydrolase, EC 3.5.4.26
   H2O + H+ + 2,5-Diamino-6-(5'-phosphoribosylamino)-4-pyrimidineone → NH3 + 5-Amino-6--5-phosphoribosylaminouracil  (cytosol)
   Genes: RZ95_RS15820

8. 5-amino-6-(5-phosphoribitylamino)uracil:NADP+ 1'-oxidoreductase, EC 1.1.1.193
   NADP + 5-Amino-6--5-phosphoribitylaminouracil ⇌ NADPH + H+ + 5-Amino-6--5-phosphoribosylaminouracil  (cytosol)
   Genes: RZ95_RS15820

9. pyrimidine phosphatase, EC 3.1.3.-, 3.1.3.104
   H2O + 5-Amino-6--5-phosphoribitylaminouracil → Phosphate + 4--1-D-Ribitylamino-5-aminouracil  (cytosol)

Genes: RZ95_RS04100, RZ95_RS16450, RZ95_RS13060, RZ95_RS01830, RZ95_RS16770, RZ95_RS16455, RZ95_RS00785, RZ95_RS15810, RZ95_RS15820